Cardiolipin Biosynthesis CL(i-13:0/i-17:0/a-21:0/i-13:0) (SMP0058585, PW059510)

Organism: Homo sapiens
Category: Disease

Reactions and transport:
1. NADH + Dihydroxyacetone phosphate + Hydrogen Ion => NAD + Glycerol 3-phosphate; enzyme: Glycerol-3-phosphate dehydrogenase [NAD(+)], cytoplasmic (GPD1)
2. Isotridecanoyl-CoA + Glycerol 3-phosphate => Coenzyme A + LPA(i-13:0/0:0); enzyme: Glycerol-3-phosphate acyltransferase 1, mitochondrial (GPAM)
3. LPA(i-13:0/0:0) + Isoheptadecanoyl-CoA => Coenzyme A + PA(i-13:0/i-17:0); enzyme: 1-acyl-sn-glycerol-3-phosphate acyltransferase epsilon (AGPAT5)
4. Cytidine triphosphate + PA(i-13:0/i-17:0) => CDP-DG(i-13:0/i-17:0) + Pyrophosphate; enzyme: Phosphatidate cytidylyltransferase 2 (CDS2); EC 2.7.7.41
5. CDP-DG(i-13:0/i-17:0) + Glycerol 3-phosphate => Cytidine monophosphate + PGP(i-13:0/i-17:0); enzyme: CDP-diacylglycerol--glycerol-3-phosphate 3-phosphatidyltransferase, mitochondrial (PGS1); EC 2.7.8.5
6. Water + PGP(i-13:0/i-17:0) => PG(i-13:0/i-17:0) + Phosphate; enzyme: Phosphatidylglycerophosphatase and protein-tyrosine phosphatase 1 (PTPMT1)
7. PG(i-13:0/i-17:0) + CDP-DG(a-21:0/i-13:0) => Cytidine monophosphate + CL(i-13:0/i-17:0/a-21:0/i-13:0); enzyme: Cardiolipin synthase (CRLS1)

Linked pathways:
Glycolysis via Dihydroxyacetone phosphate

Proteins:
Phosphatidate cytidylyltransferase 2 (CDS2, O95674); Cardiolipin synthase (CRLS1, Q9UJA2); CDP-diacylglycerol--glycerol-3-phosphate 3-phosphatidyltransferase, mitochondrial (PGS1, Q32NB8); Glycerol-3-phosphate acyltransferase 1, mitochondrial (GPAM, Q9HCL2); Glycerol-3-phosphate dehydrogenase [NAD(+)], cytoplasmic (GPD1, P21695); Phosphatidylglycerophosphatase and protein-tyrosine phosphatase 1 (PTPMT1, Q8WUK0); 1-acyl-sn-glycerol-3-phosphate acyltransferase epsilon (AGPAT5, Q9NUQ2)

Metabolites:
CDP-DG(a-21:0/i-13:0); CDP-DG(i-13:0/i-17:0); CL(i-13:0/i-17:0/a-21:0/i-13:0); Coenzyme A; Cytidine monophosphate; Cytidine triphosphate; Dihydroxyacetone phosphate; Glycerol 3-phosphate; Hydrogen Ion; Isoheptadecanoyl-CoA; Isotridecanoyl-CoA; LPA(i-13:0/0:0); NAD; NADH; PA(i-13:0/i-17:0); PG(i-13:0/i-17:0); PGP(i-13:0/i-17:0); Phosphate; Pyrophosphate; Water

Summary:
Cardiolipin (CL) is an important component of the inner mitochondrial membrane where it constitutes about 20% of the total lipid composition. It is essential for the optimal function of numerous enzymes that are involved in mitochondrial energy metabolism. (Wikipedia) Cardiolipin biosynthesis occurs mainly in the mitochondria, but there also exists an alternative synthesis route for CDP-diacylglycerol that takes place in the endoplasmic reticulum. This second route may supplement this pathway. All membrane-localized enzymes are coloured dark green in the image. First, dihydroxyacetone phosphate (or glycerone phosphate) from glycolysis is used by the cytosolic enzyme glycerol-3-phosphate dehydrogenase [NAD(+)] to synthesize sn-glycerol 3-phosphate. Second, the mitochondrial outer membrane enzyme glycerol-3-phosphate acyltransferase esterifies an acyl-group to the sn-1 position of sn-glycerol 3-phosphate to form 1-acyl-sn-glycerol 3-phosphate (lysophosphatidic acid or LPA). Third, the enzyme 1-acyl-sn-glycerol-3-phosphate acyltransferase converts LPA into phosphatidic acid (PA or 1,2-diacyl-sn-glycerol 3-phosphate) by esterifying an acyl-group to the sn-2 position of the glycerol backbone. PA is then transferred to the inner mitochondrial membrane to continue cardiolipin synthesis. Fourth, magnesium-dependent phosphatidate cytidylyltransferase catalyzes the conversion of PA into CDP-diacylglycerol. Fifth, CDP-diacylglycerol--glycerol-3-phosphate 3-phosphatidyltransferase synthesizes phosphatidylglycerophosphate (PGP). Sixth, phosphatidylglycerophosphatase and protein-tyrosine phosphatase dephosphorylates PGP to form phosphatidylglycerol (PG). Last, cardiolipin synthase catalyzes the synthesis of cardiolipin by transferring a phosphatidyl group from a second CDP-diacylglycerol to PG. It requires a divalent metal cation cofactor. Newly synthesized cardiolipins undergo remodeling, a process carried out by the enzyme tafazzin. A mutated tafazzin gene disrupts this post-synthetic remodeling and causes Barth syndrome (BTHS), an X-linked human disease (PMID: 16973164). BTHS patients seem to lack acyl specificity and consequently, many potential cardiolipin species can exist (PMID: 16226238).

References:
PMID 16678169, PMID 21173190, PMID 22409430, PMID 18238778, PMID 16460752, PMID 24549054, PMID 7772607, PMID 14702039, PMID 17974005